model_aferrooxidans_v4_clone (jcapels/boimmg): Galactose metabolism
Organism: an organism or community that the file does not name
4 reactions and 4 genes.

- alpha-D-Glucose + ATP ⇌ ADP + alpha-D-Glucose 6-phosphate in the inside. ATP + alpha-D-Glucose <=> ADP + alpha-D-Glucose 6-phosphate (EC 2.7.1.1, 2.7.1.2), encoded by AFER_RS02555. KEGG R01786.
- alpha-D-Galactose 1-phosphate + UDP-glucose ⇌ D-Glucose 1-phosphate + UDP-alpha-D-galactose in the inside. UDP-glucose + alpha-D-Galactose 1-phosphate <=> D-Glucose 1-phosphate + UDP-alpha-D-galactose (EC 2.7.7.12), encoded by AFER_RS02565. KEGG R00955.
- UDP-glucose ⇌ UDP-alpha-D-galactose in the inside. UDP-glucose <=> UDP-alpha-D-galactose (EC 5.1.3.2), encoded by AFER_RS03795. KEGG R00291.
- H2O + Sucrose → D-Glucose + D-Fructose in the inside. Sucrose + H2O => D-Fructose + D-Glucose (EC 3.2.1.26, 3.2.1.20, 3.2.1.10, 3.2.1.48), encoded by AFER_RS06830. KEGG R00801.

Genes: AFER_RS02555, AFER_RS02565, AFER_RS03795, AFER_RS06830